Biotin metabolism in Escherichia coli K-12
Subsystem of Escherichia coli K12 SEED model (ModelSEED/ProjectNotebooks), a genome-scale metabolic model of Escherichia coli K-12. It holds 4 reactions and 4 genes.
The model file names no subsystems; reactions are grouped by the subsystem or pathway that their identifiers have in BiGG, VMH, KEGG or MetaCyc, so a group may be only a fragment of its pathway.

1. 6-Carboxyhexanoyl-CoA:L-alanine C-carboxyhexanoyltransferase, EC 2.3.1.47
   L-Alanine + H+ + Pimeloyl-CoA <=> CoA + CO2 + 8-Amino-7-oxononanoate  (cytosol)
   Genes: peg.762

2. S-Adenosyl-L-methionine:8-amino-7-oxononanoate aminotransferase, EC 2.6.1.62
   S-Adenosyl-L-methionine + 8-Amino-7-oxononanoate <=> 7-8-Diaminononanoate + S-Adenosyl-4-methylthio-2-oxobutanoate  (cytosol)
   Genes: peg.760

3. 7,8-Diaminononanoate:carbon-dioxide cyclo-ligase, EC 6.3.3.3
   ATP + CO2 + 7-8-Diaminononanoate <=> ADP + Phosphate + 3 H+ + Dethiobiotin  (cytosol)
   Genes: peg.764

4. Biotin sulfoxide reductase
   NADPH + H+ + d-biotin d-sulfoxide => H2O + NADP + BIOT  (cytosol)
   Genes: peg.3483

Genes: peg.760, peg.764, peg.762, peg.3483